# Integrated stress response (ISR) signaling pathway - Vreelandella sp. F11
KEGG pathway vre04156
Organism: Vreelandella sp. F11 (Prokaryotes > Bacteria > other Gammaproteobacteria > Vreelandella)
Derived from the reference map by orthology, which does not show that the pathway is active here.
Only part of this genome's gene assignments is listed here.
Class: Cellular Processes > Cell growth and death

Genes:
dnaK (ACFIOZ_01695): molecular chaperone DnaK [K04043]
groL (ACFIOZ_09765): chaperonin GroEL [K04077; EC 5.6.1.7]
